Pathway: Inositol phosphate metabolism - Acinetobacter baumannii AB030
KEGG pathway abau00562
Organism: Acinetobacter baumannii AB030 (Prokaryotes > Bacteria > other Gammaproteobacteria > Acinetobacter)
Genes are placed on KEGG's reference pathway by orthology. The organism may not use every step.
Class: Metabolism > Carbohydrate metabolism

Reactions:
- 1D-myo-Inositol 3-phosphate => myo-Inositol. 1D-myo-Inositol 3-phosphate + H2O <=> myo-Inositol + Orthophosphate (R01187, EC 3.1.3.25). Catalysed by myo-inositol-1(or 4)-monophosphatase: IX87_12265.
- 1-Phosphatidyl-D-myo-inositol => Inositol 1-phosphate. 1-Phosphatidyl-D-myo-inositol + H2O <=> Inositol 1-phosphate + 1,2-Diacyl-sn-glycerol (R03332, EC 3.1.4.3). Catalysed by phospholipase C: IX87_06225, IX87_14800.
- Inositol 1-phosphate => myo-Inositol. Inositol 1-phosphate + H2O <=> myo-Inositol + Orthophosphate (R01185, EC 3.1.3.25). Catalysed by myo-inositol-1(or 4)-monophosphatase: IX87_12265.
- 3-Oxopropanoate => Acetyl-CoA. 3-Oxopropanoate + CoA + NAD+ <=> Acetyl-CoA + CO2 + NADH + H+ (R00705, EC 1.2.1.18, 1.2.1.27). Catalysed by malonate-semialdehyde dehydrogenase (acetylating) / methylmalonate-semialdehyde dehydrogenase: IX87_07205, IX87_13330, IX87_15095.
- 3-Oxopropanoate => Acetyl-CoA. 3-Oxopropanoate + CoA + NADP+ <=> Acetyl-CoA + CO2 + NADPH + H+ (R00706, EC 1.2.1.18). Catalysed by malonate-semialdehyde dehydrogenase (acetylating) / methylmalonate-semialdehyde dehydrogenase: IX87_07205, IX87_13330, IX87_15095.
- Glycerone phosphate => D-Glyceraldehyde 3-phosphate. D-Glyceraldehyde 3-phosphate <=> Glycerone phosphate (R01015, EC 5.3.1.1). Catalysed by triosephosphate isomerase (TIM): IX87_16210.
- myo-Inositol 4-phosphate => myo-Inositol. myo-Inositol 4-phosphate + H2O <=> myo-Inositol + Orthophosphate (R01186, EC 3.1.3.25). Catalysed by myo-inositol-1(or 4)-monophosphatase: IX87_12265.
